ecoli (jotech/gapseq): 8-amino-7-oxononanoate biosynthesis IV
Organism: an organism or community that the file does not name
59 reactions and 9 genes.

- H+ + L-Alanine + Pimeloyl-CoA → CO2 + CoA + 8-Amino-7-oxononanoate in the cytosol. 6-Carboxyhexanoyl-CoA:L-alanine C-carboxyhexanoyltransferase (decarboxylating) (EC 2.3.1.47), encoded by NP_415297.1 or NP_418074.1.
- H+ + NADH + (2E)-Dodecenoyl-[acp] → NAD + Dodecanoyl-ACP in the cytosol. Dodecanoyl-[acyl-carrier protein]:malonyl-CoA C-acyltransferase(decarboxylating, oxoacyl- and enoyl-reducing) (EC 1.3.1.9), encoded by NP_414579.4 or NP_415804.1 or NP_416216.5 or NP_416319.1.
- (R)-3-Hydroxybutanoyl-[acyl-carrier protein] → H2O + But-2-enoyl-[acyl-carrier protein] in the cytosol. (3R)-3-Hydroxybutanoyl-[acyl-carrier-protein] hydro-lyase (EC 4.2.1.59), encoded by NP_414722.1 or NP_415474.1.
- H+ + NADH + But-2-enoyl-[acyl-carrier protein] → NAD + Butyryl-ACP in the cytosol. Butyryl-[acyl-carrier protein]:malonyl-CoA C-acyltransferase(decarboxylating, oxoacyl- and enoyl-reducing) (EC 1.3.1.9), encoded by NP_414579.4 or NP_415804.1 or NP_416216.5 or NP_416319.1.
- (R)-3-Hydroxyacyl-[acyl-carrier protein] ⇌ H2O + But-2-enoyl-[acyl-carrier protein] in the cytosol. 3-hydroxyacyl-[acyl-carrier-protein] dehydratase (n-C4:0) (EC 4.2.1.59), encoded by NP_414722.1 or NP_415474.1.
- D-3-Hydroxyhexanoyl-[acp] ⇌ H2O + (2E)-Hexenoyl-[acp] in the cytosol. (3R)-3-Hydroxybutanoyl-[acyl-carrier-protein] hydro-lyase (EC 4.2.1.59), encoded by NP_414579.4 or NP_414722.1 or NP_415474.1 or NP_416216.5 or NP_416319.1.
- H+ + NADH + (2E)-Hexenoyl-[acp] → NAD + Hexanoyl-ACP in the cytosol. Hexanoyl-[acyl-carrier protein]:malonyl-CoA C-acyltransferase(decarboxylating, oxoacyl- and enoyl-reducing) (EC 1.3.1.9), encoded by NP_414579.4 or NP_415804.1 or NP_416216.5 or NP_416319.1.
- R-3-hydroxypalmitoyl-acyl-carrierprotein- ⇌ H2O + (2E)-Hexadecenoyl-[acp] in the cytosol. (3R)-3-Hydroxypalmitoyl-[acyl-carrier-protein] hydro-lyase (EC 4.2.1.59), encoded by NP_414579.4 or NP_414722.1 or NP_415474.1 or NP_416216.5 or NP_416319.1.
- H+ + NADH + (2E)-Hexadecenoyl-[acp] → NAD + hexadecanoyl-acp in the cytosol. Hexadecanoyl-[acyl-carrier protein]:malonyl-CoA C-acyltransferase(decarboxylating, oxoacyl- and enoyl-reducing) (EC 1.3.1.9), encoded by NP_414579.4 or NP_415804.1 or NP_416216.5 or NP_416319.1.
- H+ + NADH + (2E)-Hexadecenoyl-[acp] → NAD + Palmitoyl-ACP in the cytosol. trans hexadecenoyl-[acp] reductase (EC 1.3.1.9), encoded by NP_415804.1.
- (R)-3-Hydroxyoctanoyl-[acyl-carrier protein] → H2O + (2E)-Octenoyl-[acp] in the cytosol. (3R)-3-Hydroxybutanoyl-[acyl-carrier-protein] hydro-lyase (EC 4.2.1.59), encoded by NP_414579.4 or NP_414722.1 or NP_415474.1 or NP_416216.5 or NP_416319.1.
- H+ + NADH + (2E)-Octenoyl-[acp] → NAD + Octanoyl-ACP in the cytosol. Octanoyl-[acyl-carrier protein]:malonyl-CoA C-acyltransferase(decarboxylating, oxoacyl- and enoyl-reducing) (EC 1.3.1.9), encoded by NP_414579.4 or NP_415804.1 or NP_416216.5 or NP_416319.1.
- HMA ⇌ H2O + (2E)-Tetradecenoyl-[acp] in the cytosol. (3R)-3-Hydroxypalmitoyl-[acyl-carrier-protein] hydro-lyase (EC 4.2.1.59), encoded by NP_414579.4 or NP_414722.1 or NP_415474.1 or NP_416216.5 or NP_416319.1.
- H+ + NADH + (2E)-Tetradecenoyl-[acp] → NAD + Myristoyl-ACP in the cytosol. Tetradecanoyl-[acyl-carrier protein]:malonyl-CoA C-acyltransferase(decarboxylating, oxoacyl- and enoyl-reducing) (EC 1.3.1.9), encoded by NP_414579.4 or NP_415804.1 or NP_416216.5 or NP_416319.1.
- NADP + R-3-hydroxypalmitoyl-acyl-carrierprotein- ⇌ H+ + NADPH + 3-oxohexadecanoyl-acp in the cytosol. (3R)-3-Hydroxypalmitoyl-[acyl-carrier-protein]:NADP+ oxidoreductase (EC 1.1.1.100), encoded by NP_414579.4 or NP_415611.1 or NP_416216.5 or NP_416319.1.
- NADP + D-3-Hydroxyhexanoyl-[acp] ⇌ H+ + NADPH + 3-Oxohexanoyl-[acp] in the cytosol. (3R)-3-Hydroxyhexanoyl-[acyl-carrier-protein]:NADP+ oxidoreductase (EC 1.1.1.100), encoded by NP_414579.4 or NP_415611.1 or NP_416216.5 or NP_416319.1.
- H+ + NADPH + 3-oxodecanoyl-acp → NADP + (R)-3-Hydroxydecanoyl-[acyl-carrier protein] in the cytosol. (3R)-3-Hydroxydecanoyl-[acyl-carrier-protein]:NADP+ oxidoreductase (EC 1.1.1.100), encoded by NP_414579.4 or NP_415611.1 or NP_416216.5 or NP_416319.1.
- (R)-3-Hydroxydecanoyl-[acyl-carrier protein] ⇌ H2O + (2E)-Decenoyl-[acp] in the cytosol. (3R)-3-Hydroxybutanoyl-[acyl-carrier-protein] hydro-lyase (EC 4.2.1.59), encoded by NP_414579.4 or NP_414722.1 or NP_415474.1 or NP_416216.5 or NP_416319.1.
- H+ + NADH + (2E)-Decenoyl-[acp] → NAD + Decanoyl-ACP in the cytosol. Decanoyl-[acyl-carrier protein]:malonyl-CoA C-acyltransferase(decarboxylating, oxoacyl- and enoyl-reducing) (EC 1.3.1.9), encoded by NP_414579.4 or NP_415804.1 or NP_416216.5 or NP_416319.1.
- NADP + (R)-3-Hydroxybutanoyl-[acyl-carrier protein] ⇌ H+ + NADPH + Acetoacetyl-ACP in the cytosol. (3R)-3-Hydroxybutanoyl-[acyl-carrier protein]:NADP+ oxidoreductase (EC 1.1.1.100), encoded by NP_414579.4 or NP_415611.1 or NP_416216.5 or NP_416319.1.
- NADP + D-3-Hydroxydodecanoyl-[acp] ⇌ H+ + NADPH + 3-oxododecanoyl-acp in the cytosol. (3R)-3-Hydroxydodecanoyl-[acyl-carrier-protein]:NADP+ oxidoreductase (EC 1.1.1.100), encoded by NP_414579.4 or NP_415611.1 or NP_416216.5 or NP_416319.1.
- NADP + (R)-3-Hydroxyoctanoyl-[acyl-carrier protein] ⇌ H+ + NADPH + 3-oxooctanoyl-acp in the cytosol. (3R)-3-Hydroxyoctanoyl-[acyl-carrier-protein]:NADP+ oxidoreductase (EC 1.1.1.100), encoded by NP_414579.4 or NP_415611.1 or NP_416216.5 or NP_416319.1.
- NADP + HMA ⇌ H+ + NADPH + 3-oxotetradecanoyl-acp in the cytosol. (3R)-3-Hydroxytetradecanoyl-[acyl-carrier-protein]:NADP+ oxidoreductase (EC 1.1.1.100), encoded by NP_414579.4 or NP_415611.1 or NP_416216.5 or NP_416319.1.
- H+ + NADPH + 4-methyl-3-oxo-hexanoyl-ACP ⇌ NADP + 4-methyl-3-hydroxy-hexanoyl-ACP in the cytosol. 4-methyl-3-oxo-hexanoyl-ACP:NADP+ oxidoreductase (EC 1.1.1.100), encoded by NP_415611.1.
- H+ + NADPH + 6-methyl-3-oxo-octanoyl-ACP ⇌ NADP + 6-methyl-3-hydroxy-octanoyl-ACP in the cytosol. 6-methyl-3-oxo-octanoyl-ACP:NADP+ oxidoreductase (EC 1.1.1.100), encoded by NP_415611.1.
- H+ + NADPH + 8-methyl-3-oxo-decanoyl-ACP ⇌ NADP + 8-methyl-3-hydroxy-decanoyl-ACP in the cytosol. 8-methyl-3-oxo-decanoyl-ACP:NADP+ oxidoreductase (EC 1.1.1.100), encoded by NP_415611.1.
- H+ + NADPH + 10-methyl-3-oxo-dodecanoyl-ACP ⇌ NADP + 10-methyl-3-hydroxy-dodecanoyl-ACP in the cytosol. 10-methyl-3-oxo-dodecanoyl-ACP:NADP+ oxidoreductase (EC 1.1.1.100), encoded by NP_415611.1.
- H+ + NADPH + 12-methyl-3-oxo-tetra-decanoyl-ACP ⇌ NADP + 12-methyl-3-hydroxy-tetra-decanoyl-ACP in the cytosol. 12-methyl-3-oxo-tetra-decanoyl-ACP:NADP+ oxidoreductase (EC 1.1.1.100), encoded by NP_415611.1.
- H+ + NADPH + 14-methyl-3-oxo-hexa-decanoyl-ACP ⇌ NADP + 14-methyl-3-hydroxy-hexa-decanoyl-ACP in the cytosol. 14-methyl-3-oxo-hexa-decanoyl-ACP:NADP+ oxidoreductase (EC 1.1.1.100), encoded by NP_415611.1.
- H+ + NADPH + 5-methyl-3-oxo-hexanoyl-ACP ⇌ NADP + 5-methyl-3-hydroxy-hexanoyl-ACP in the cytosol. 5-methyl-3-oxo-hexanoyl-ACP:NADP+ oxidoreductase (EC 1.1.1.100), encoded by NP_415611.1.
- H+ + NADPH + 7-methyl-3-oxo-octanoyl-ACP ⇌ NADP + 7-methyl-3-hydroxy-octanoyl-ACP in the cytosol. 7-methyl-3-oxo-octanoyl-ACP:NADP+ oxidoreductase (EC 1.1.1.100), encoded by NP_415611.1.
- H+ + NADPH + 9-methyl-3-oxo-decanoyl-ACP ⇌ NADP + 9-methyl-3-hydroxy-decanoyl-ACP in the cytosol. 9-methyl-3-oxo-decanoyl-ACP:NADP+ oxidoreductase (EC 1.1.1.100), encoded by NP_415611.1.
- H+ + NADPH + 11-methyl-3-oxo-dodecanoyl-ACP ⇌ NADP + 11-methyl-3-hydroxy-dodecanoyl-ACP in the cytosol. 11-methyl-3-oxo-dodecanoyl-ACP:NADP+ oxidoreductase (EC 1.1.1.100), encoded by NP_415611.1.
- H+ + NADPH + 13-methyl-3-oxo-tetra-decanoyl-ACP ⇌ NADP + 13-methyl-3-hydroxy-tetra-decanoyl-ACP in the cytosol. 13-methyl-3-oxo-tetra-decanoyl-ACP:NADP+ oxidoreductase (EC 1.1.1.100), encoded by NP_415611.1.
- H+ + NADPH + 15-methyl-3-oxo-hexa-decanoyl-ACP ⇌ NADP + 15-methyl-3-hydroxy-hexa-decanoyl-ACP in the cytosol. 15-methyl-3-oxo-hexa-decanoyl-ACP:NADP+ oxidoreductase (EC 1.1.1.100), encoded by NP_415611.1.
- H+ + NADPH + 4-methyl-3-oxo-pentanoyl-ACP ⇌ NADP + 4-methyl-3-hydroxy-pentanoyl-ACP in the cytosol. 4-methyl-3-oxo-pentanoyl-ACP:NADP+ oxidoreductase (EC 1.1.1.100), encoded by NP_415611.1.
- H+ + NADPH + 6-methyl-3-oxo-heptanoyl-ACP ⇌ NADP + 6-methyl-3-hydroxy-heptanoyl-ACP in the cytosol. 6-methyl-3-oxo-heptanoyl-ACP:NADP+ oxidoreductase (EC 1.1.1.100), encoded by NP_415611.1.
- H+ + NADPH + 8-methyl-3-oxo-nonanoyl-ACP ⇌ NADP + 8-methyl-3-hydroxy-nonanoyl-ACP in the cytosol. 8-methyl-3-oxo-nonanoyl-ACP:NADP+ oxidoreductase (EC 1.1.1.100), encoded by NP_415611.1.
- H+ + NADPH + 10-methyl-3-oxo-undecanoyl-ACP ⇌ NADP + 10-methyl-3-hydroxy-undecanoyl-ACP in the cytosol. 10-methyl-3-oxo-undecanoyl-ACP:NADP+ oxidoreductase (EC 1.1.1.100), encoded by NP_415611.1.
- H+ + NADPH + 12-methyl-3-oxo-tridecanoyl-ACP ⇌ NADP + 12-methyl-3-hydroxy-tridecanoyl-ACP in the cytosol. 12-methyl-3-oxo-tridecanoyl-ACP:NADP+ oxidoreductase (EC 1.1.1.100), encoded by NP_415611.1.
- H+ + NADPH + 14-methyl-3-oxo-pentadecanoyl-ACP ⇌ NADP + 14-methyl-3-hydroxy-pentadecanoyl-ACP in the cytosol. 14-methyl-3-oxo-pentadecanoyl-ACP:NADP+ oxidoreductase (EC 1.1.1.100), encoded by NP_415611.1.
- H+ + NADPH + 3-Oxooctodecanoyl-ACP ⇌ NADP + 3-Hydroxyoctodecanoyl-ACP in the cytosol. 3-Hydroxyoctodecanoyl-ACP:NADP+ oxidoreductase (EC 1.1.1.100), encoded by NP_415611.1.
- H+ + NADH + trans-2,3-Dehydroacyl-[acyl-carrier protein] → NAD + Acyl-[acyl-carrier protein] in the cytosol. acyl-[acyl-carrier-protein]:NAD+ oxidoreductase (EC 1.3.1.9), encoded by NP_415804.1.
- R-3-hydroxypalmitoyl-acyl-carrierprotein- ⇌ H2O + 2-Hexadecenoyl-[acyl-carrier protein] in the cytosol. (3R)-3-Hydroxypalmitoyl-[acyl-carrier protein] hydro-lyase (EC 4.2.1.59), encoded by NP_414722.1 or NP_415474.1.
- H+ + NADH + (2E)-Octadecenoyl-[acp] → NAD + Stearoyl-[acyl-carrier protein] in the cytosol. rxn07579 (EC 1.3.1.9), encoded by NP_415804.1.
- H+ + NADPH + 3-oxo-cis-dodec-5-enoyl-[acyl-carrier protein] ⇌ NADP + (R)-3-hydroxy-cis-dodec-5-enoyl-[acyl-carrier protein] in the cytosol. 3-oxoacyl-[acyl-carrier-protein] reductase (n-C12:1) (EC 1.1.1.100), encoded by NP_415611.1.
- (R)-3-hydroxy-cis-dodec-5-enoyl-[acyl-carrier protein] → H2O + trans-3-cis-5-dodecenoyl-[acyl-carrier protein] in the cytosol. 3-hydroxyacyl-[acyl-carrier-protein] dehydratase (n-C12:1) (EC 4.2.1.59), encoded by NP_414722.1 or NP_415474.1.
- H+ + NADH + trans-3-cis-5-dodecenoyl-[acyl-carrier protein] ⇌ NAD + cis-dodec-5-enoyl-[acyl-carrier protein] in the cytosol. enoyl-[acyl-carrier-protein] reductase (NADH) (n-C12:1) (EC 1.3.1.9), encoded by NP_415804.1.
- H+ + NADPH + 3-oxo-cis-myristol-7-eoyl-[acyl-carrier protein] ⇌ NADP + (R)-3-hydroxy-cis-myristol-7-eoyl-[acyl-carrier protein] in the cytosol. 3-oxoacyl-[acyl-carrier-protein] reductase (n-C14:1) (EC 1.1.1.100), encoded by NP_415611.1.
- (R)-3-hydroxy-cis-myristol-7-eoyl-[acyl-carrier protein] → H2O + trans-3-cis-7-myristoleoyl-[acyl-carrier protein] in the cytosol. 3-hydroxyacyl-[acyl-carrier-protein] dehydratase (n-C14:1) (EC 4.2.1.59), encoded by NP_414722.1 or NP_415474.1.
- H+ + NADH + trans-3-cis-7-myristoleoyl-[acyl-carrier protein] ⇌ NAD + Tetradecenoyl-ACP in the cytosol. enoyl-[acyl-carrier-protein] reductase (NADH) (n-C14:1) (EC 1.3.1.9), encoded by NP_415804.1.
- H+ + NADPH + 3-oxo-cis-palm-9-eoyl-[acyl-carrier protein] ⇌ NADP + (R)-3-hydroxy-cis-palm-9-eoyl-[acyl-carrier protein] in the cytosol. 3-oxoacyl-[acyl-carrier-protein] reductase (n-C16:1) (EC 1.1.1.100), encoded by NP_415611.1.
- (R)-3-hydroxy-cis-palm-9-eoyl-[acyl-carrier protein] → H2O + trans-3-cis-9-palmitoleoyl-[acyl-carrier protein] in the cytosol. 3-hydroxyacyl-[acyl-carrier-protein] dehydratase (n-C16:1) (EC 4.2.1.59), encoded by NP_414722.1 or NP_415474.1.
- H+ + NADH + trans-3-cis-9-palmitoleoyl-[acyl-carrier protein] ⇌ NAD + Hexadecenoyl-ACP in the cytosol. enoyl-[acyl-carrier-protein] reductase (NADH) (n-C16:1) (EC 1.3.1.9), encoded by NP_415804.1.
- H+ + NADPH + 3-Oxooctadecanoyl-[acyl-carrier protein] ⇌ NADP + R-3-Hydroxyoctadecanoyl-acyl-carrierprotein- in the cytosol. 3-oxoacyl-[acyl-carrier-protein] reductase (n-C18:0) (EC 1.1.1.100), encoded by NP_415611.1.
- R-3-Hydroxyoctadecanoyl-acyl-carrierprotein- → H2O + trans-octadec-2-enoyl-[acyl-carrier protein] in the cytosol. 3-hydroxyacyl-[acyl-carrier-protein] dehydratase (n-C18:0) (EC 4.2.1.59), encoded by NP_414722.1 or NP_415474.1.
- H+ + NADPH + 3-oxo-cis-vacc-11-enoyl-[acyl-carrier protein] ⇌ NADP + (R)-3-hydroxy-cis-vacc-11-enoyl-[acyl-carrier protein] in the cytosol. 3-oxoacyl-[acyl-carrier-protein] reductase (n-C18:1) (EC 1.1.1.100), encoded by NP_415611.1.
- (R)-3-hydroxy-cis-vacc-11-enoyl-[acyl-carrier protein] → H2O + trans-3-cis-11-vacceoyl-[acyl-carrier protein] in the cytosol. 3-hydroxyacyl-[acyl-carrier-protein] dehydratase (n-C18:1) (EC 4.2.1.59), encoded by NP_414722.1 or NP_415474.1.
- H+ + NADH + trans-3-cis-11-vacceoyl-[acyl-carrier protein] ⇌ NAD + Octadecenoyl-ACP in the cytosol. enoyl-[acyl-carrier-protein] reductase (NADH) (n-C18:1) (EC 1.3.1.9), encoded by NP_415804.1.